Pentose phosphate pathway in Veillonella parvula DSM 2008
Subsystem of EMBL GEMs Veillonella parvula DSM 2008, a genome-scale metabolic model of Veillonella parvula DSM 2008. It holds 9 reactions and 8 genes.
The model file names no subsystems; reactions are grouped by the subsystem or pathway that their identifiers have in BiGG, VMH, KEGG or MetaCyc, so a group may be only a fragment of its pathway.

reaction | equation | compartment | EC | gene rule | PMID
Glucose 6-phosphate dehydrogenase | D-Glucose 6-phosphate + NADP+ <=> 6-phospho-D-glucono-1,5-lactone + H+ + NADPH | cytosol | 1.1.1.49 | - | -
6-phosphogluconolactonase | 6-phospho-D-glucono-1,5-lactone + H2O => 6-Phospho-D-gluconate + H+ | cytosol | 3.1.1.31 | pgl | -
Ribose-5-phosphate isomerase | Alpha-D-Ribose 5-phosphate <=> D-Ribulose 5-phosphate | cytosol | 5.3.1.6 | rpiB | -
Ribulose 5-phosphate 3-epimerase | D-Ribulose 5-phosphate <=> D-Xylulose 5-phosphate | cytosol | 5.1.3.1 | rpe | -
Transketolase | Alpha-D-Ribose 5-phosphate + D-Xylulose 5-phosphate <=> Glyceraldehyde 3-phosphate + Sedoheptulose 7-phosphate | cytosol | 2.2.1.1 | CKV63_RS04095 and CKV63_RS04100 | -
Transaldolase | Glyceraldehyde 3-phosphate + Sedoheptulose 7-phosphate <=> D-Erythrose 4-phosphate + D-Fructose 6-phosphate | cytosol | 2.2.1.2 | fsa | -
Transketolase | D-Erythrose 4-phosphate + D-Xylulose 5-phosphate <=> D-Fructose 6-phosphate + Glyceraldehyde 3-phosphate | cytosol | 2.2.1.1 | CKV63_RS04095 and CKV63_RS04100 | -
Phosphofructokinase (s7p) | ATP + Sedoheptulose 7-phosphate => ADP + H+ + Sedoheptulose 1,7-bisphosphate | cytosol | 2.7.1.11 | WP_012864480.1 | -
Sedoheptulose-bisphosphatase | H2O + Sedoheptulose 1,7-bisphosphate => Phosphate + Sedoheptulose 7-phosphate | cytosol | 3.1.3.37 | glpX | -

Genes: WP_012864480.1, pgl, rpe, rpiB, glpX, fsa, CKV63_RS04095, CKV63_RS04100